Organism: Shigella dysenteriae Sd197
Category: Metabolite Pathway / Metabolic
Propagated by homology from SMP0001017

Summary:
Phospholipids are membrane components in E. coli. The major phospholipids of E. coli are phosphatidylethanolamine, phosphatidylglycerol, and cardiolipin. All phospholipids contain sn-glycerol-3-phosphate esterified with fatty acids at the sn-1 and sn-2 positions. The reaction starts from a glycerone phosphate (dihydroxyacetone phosphate) produced in glycolysis. The glycerone phosphate is transformed into an sn-glycerol 3-phosphate (glycerol 3 phosphate) by NADPH-driven glycerol-3-phosphate dehydrogenase. sn-Glycerol 3-phosphate is transformed to a 1-acyl-sn-glycerol 3-phosphate (lysophosphatidic acid). This can be achieved by an sn-glycerol-3-phosphate acyltransferase that interacts either with a long-chain acyl-CoA or with an acyl-[acp]. The 1-acyl-sn-glycerol 3-phosphate is transformed into a 1,2-diacyl-sn-glycerol 3-phosphate (phosphatidic acid) through a 1-acylglycerol-3-phosphate O-acyltransferase. This compound is then converted into a CPD-diacylglycerol through a CTP phosphatidate cytididyltransferase. CPD-diacylglycerol can be transformed either into an L-1-phosphatidylserine or an L-1-phosphatidylglycerol-phosphate through a phosphatidylserine synthase or a phosphatidylglycerophosphate synthase, respectively. The L-1-phosphatidylserine transforms into L-1-phosphatidylethanolamine through a phosphatidylserine decarboxylase. On the other hand, L-1-phosphatidylglycerol-phosphate gets transformed into an L-1-phosphatidyl-glycerol through a phosphatidylglycerophosphatase. These 2 products combine to produce a cardiolipin and an ethanolamine. The L-1 phosphatidyl-glycerol can also interact with cardiolipin synthase resulting in a glycerol and a cardiolipin.

Pathway: Phospholipid Biosynthesis (SMP0465957)